Cardiolipin Biosynthesis CL(15:0/i-17:0/18:0/a-25:0) (SMP0301186)

Organism: Mus musculus
Category: Metabolite Pathway / Metabolic

Description:
Cardiolipin (CL) is an important component of the inner mitochondrial membrane where it constitutes about 20% of the total lipid composition. It is essential for the optimal function of numerous enzymes that are involved in mitochondrial energy metabolism (Wikipedia). Cardiolipin biosynthesis occurs mainly in the mitochondria, but there also exists an alternative synthesis route for CDP-diacylglycerol that takes place in the endoplasmic reticulum. This second route may supplement this pathway. All membrane-localized enzymes are coloured dark green in the image. First, dihydroxyacetone phosphate (or glycerone phosphate) from glycolysis is used by the cytosolic enzyme glycerol-3-phosphate dehydrogenase [NAD(+)] to synthesize sn-glycerol 3-phosphate. Second, the mitochondrial outer membrane enzyme glycerol-3-phosphate acyltransferase esterifies an acyl-group to the sn-1 position of sn-glycerol 3-phosphate to form 1-acyl-sn-glycerol 3-phosphate (lysophosphatidic acid or LPA). Third, the enzyme 1-acyl-sn-glycerol-3-phosphate acyltransferase converts LPA into phosphatidic acid (PA or 1,2-diacyl-sn-glycerol 3-phosphate) by esterifying an acyl-group to the sn-2 position of the glycerol backbone. PA is then transferred to the inner mitochondrial membrane to continue cardiolipin synthesis. Fourth, magnesium-dependent phosphatidate cytidylyltransferase catalyzes the conversion of PA into CDP-diacylglycerol. Fifth, CDP-diacylglycerol--glycerol-3-phosphate 3-phosphatidyltransferase synthesizes phosphatidylglycerophosphate (PGP). Sixth, phosphatidylglycerophosphatase and protein-tyrosine phosphatase dephosphorylates PGP to form phosphatidylglycerol (PG). Last, cardiolipin synthase catalyzes the synthesis of cardiolipin by transferring a phosphatidyl group from a second CDP-diacylglycerol to PG. It requires a divalent metal cation cofactor.

References:
PMID 3027100, PMID 3755721, PMID 3015943, PMID 1721057, PMID 16682971, PMID 16141072